Biotin metabolism in Lactobacillus rhamnosus LRHMDP3
Subsystem of AGORA2 Lactobacillus rhamnosus LRHMDP3, a genome-scale metabolic model of Lactobacillus rhamnosus LRHMDP3, version 2.01. It holds 3 reactions and 8 genes.
Reactions are grouped by the subsystem they have in other AGORA2 strains.

- Biotin amide + H2O ⇌ Biotin + Ammonium in the cytoplasm. Biotin-amide amidohydrolase, encoded by LRHMDP3_RS01880 or WP_005716232.1 or WP_005715846.1 or LRHMDP3_RS10790 or WP_049168959.1.
- Holocarboxylase (biotin covalent bound to Lys residue of apoC) + ATP + Bicarbonate → ADP + Carboxybiotin-carboxyl-carrier protein + H+ + phosphate in the cytoplasm. biotin-carboxyl-carrier-protein:carbon-dioxide ligase (ADP-forming), encoded by (unknown gene and LRHMDP3_RS05830 and LRHMDP3_RS05820 and unknown gene) or WP_005717355.1.
- Biocytin + H2O → Biotin + L-lysine in the cytoplasm. Biotinidase (Biotin) (EC 3.5.1.12), encoded by WP_049168959.1 or LRHMDP3_RS10790 or LRHMDP3_RS01880 or WP_005716232.1 or WP_005715846.1.